AGORA2 Escherichia coli P0305260 4: Others
Organism: Escherichia coli P0305260 4
4 reactions and 4 genes.

reaction | equation | compartment | EC | gene rule | PMID
Carnityl-CoA dehydratse | L-Carnitinyl-CoA <-> crotonobetainyl-CoA + H2O | cytosol | 4.2.1.149 | ECP03052604_RS00120 | -
2,3-dihydroxybenzoate adenylate synthase | 2,3-Dihydroxybenzoate + ATP + H+ -> (2,3-Dihydroxybenzoyl)adenylate + Diphosphate | cytosol | 2.7.7.58 | ECP03052604_RS02860 | -
NADPH protein-disulfide oxidoreductase | NADP+ + Protein dithiol <-> H+ + NADPH + Protein disulfide | cytosol | - | ECP03052604_RS22320 | -
Peptide-methionine thioredoxin-disulfide S-oxidoreductase | H2O + Peptide-L-methionine + Oxidized thioredoxin <-> Peptide-L-methionine (R)-S-oxide + Reduced thioredoxin | cytosol | - | ECP03052604_RS09210 | -

Genes: ECP03052604_RS00120, ECP03052604_RS02860, ECP03052604_RS22320, ECP03052604_RS09210